Cardiolipin Biosynthesis CL(16:0/18:4(6Z,9Z,12Z,15Z)/18:1(9Z)/18:1(9Z)) (SMP0206725)

Organism: Homo sapiens
Category: Metabolite Pathway / Metabolic

Reactions among these elements:
1. Dihydroxyacetone phosphate + NADH => Glycerol 3-phosphate + NAD; catalysed by Glycerol-3-phosphate dehydrogenase [NAD(+)], cytoplasmic (GPD1)
2. LysoPA(16:0/0:0) + Stearidonoyl-CoA => Coenzyme A + PA(16:0/18:4(6Z,9Z,12Z,15Z)); catalysed by 1-Acyl-sn-glycerol-3-phosphate acyltransferase epsilon

Proteins:
Glycerol-3-phosphate dehydrogenase [NAD(+)], cytoplasmic (GPD1, P21695); 1-Acyl-sn-glycerol-3-phosphate acyltransferase epsilon (AGPAT5, Q9NUQ2); Phosphatidate cytidylyltransferase 2 (CDS2, O95674); CDP-diacylglycerol--glycerol-3-phosphate 3-phosphatidyltransferase, mitochondrial (PGS1, Q32NB8); Phosphatidylglycerophosphatase and protein-tyrosine phosphatase 1 (PTPMT1, Q8WUK0); Cardiolipin synthase (CRLS1, Q9UJA2); Glycerol-3-phosphate acyltransferase

Genes in the diagram:
GPAM

Metabolites:
CDP-DG(18:1(9Z)/18:1(9Z)); Coenzyme A; Cytidine monophosphate; Cytidine triphosphate; Dihydroxyacetone phosphate; Glycerol 3-phosphate; Hydrogen Ion; LysoPA(16:0/0:0); NAD; NADH; PA(16:0/18:4(6Z,9Z,12Z,15Z)); PG(16:0/16:0); Phosphate; Pyrophosphate; Stearidonoyl-CoA; Water

Summary:
Cardiolipin (CL) is an important component of the inner mitochondrial membrane where it constitutes about 20% of the total lipid composition. It is essential for the optimal function of numerous enzymes that are involved in mitochondrial energy metabolism (Wikipedia). Cardiolipin biosynthesis occurs mainly in the mitochondria, but there also exists an alternative synthesis route for CDP-diacylglycerol that takes place in the endoplasmic reticulum. This second route may supplement this pathway. All membrane-localized enzymes are coloured dark green in the image. First, dihydroxyacetone phosphate (or glycerone phosphate) from glycolysis is used by the cytosolic enzyme glycerol-3-phosphate dehydrogenase [NAD(+)] to synthesize sn-glycerol 3-phosphate. Second, the mitochondrial outer membrane enzyme glycerol-3-phosphate acyltransferase esterifies an acyl-group to the sn-1 position of sn-glycerol 3-phosphate to form 1-acyl-sn-glycerol 3-phosphate (lysophosphatidic acid or LPA). Third, the enzyme 1-acyl-sn-glycerol-3-phosphate acyltransferase converts LPA into phosphatidic acid (PA or 1,2-diacyl-sn-glycerol 3-phosphate) by esterifying an acyl-group to the sn-2 position of the glycerol backbone. PA is then transferred to the inner mitochondrial membrane to continue cardiolipin synthesis. Fourth, magnesium-dependent phosphatidate cytidylyltransferase catalyzes the conversion of PA into CDP-diacylglycerol. Fifth, CDP-diacylglycerol--glycerol-3-phosphate 3-phosphatidyltransferase synthesizes phosphatidylglycerophosphate (PGP). Sixth, phosphatidylglycerophosphatase and protein-tyrosine phosphatase dephosphorylates PGP to form phosphatidylglycerol (PG). Last, cardiolipin synthase catalyzes the synthesis of cardiolipin by transferring a phosphatidyl group from a second CDP-diacylglycerol to PG. It requires a divalent metal cation cofactor.

References:
PMID 16678169, PMID 21173190, PMID 22409430, PMID 16460752, PMID 24549054, PMID 7772607, PMID 14702039, PMID 17974005